E_coli_HM605 (behzadk/ParaGEM): Nitrogen metabolism
Organism: an organism or community that the file does not name
15 reactions and 17 genes.
The model file names no subsystems; reactions are grouped by the subsystem or pathway that their identifiers have in BiGG, VMH, KEGG or MetaCyc, so a group may be only a fragment of its pathway.

- Dopamine + H2O + O2 => 3,4-Dihydroxyphenylacetaldehyde + Hydrogen peroxide + Ammonium in the periplasm. 4-(2-Aminoethyl)-1,2-benzenediol:oxygen oxidoreductase(deaminating)(flavin-containing) (EC 1.4.99.4), no gene assigned.
- Allantoin + H2O => Allantoate + H+ in the cytosol. Allantoinase (EC 3.5.2.5), encoded by EIL75629_1.
- ATP + CO2 + Ammonium <=> ADP + Carbamoyl phosphate + 2 H+ in the cytosol. Carbamate kinase (EC 2.7.2.2), encoded by EIL75058_1 or EIL75620_1 or EIL78035_1.
- Cyanate + 3 H+ + Bicarbonate => 2 CO2 + Ammonium in the cytosol. Cyanate aminohydrolase (EC 4.2.1.104), no gene assigned.
- H+ + NADH + 2 Nitric oxide => H2O + Nitrous oxide + NAD+ in the cytosol. NADH:flavorubredoxin oxidoreductase (EC 1.7.1.14), encoded by EIL77925_1 and EIL77926_1.
- Ubiquinol-8 [cytosol] + Nitrate [periplasm] => Ubiquinone-8 [cytosol] + H2O [periplasm] + Nitrite [periplasm]. Nitrate reductase (Ubiquinol-8), encoded by EIL71618_1 and EIL71619_1 and EIL71620_1 and EIL71621_1 and EIL71622_1.
- 3 Ubiquinol-8 [cytosol] + 2 H+ [periplasm] + Nitrite [periplasm] => 3 Ubiquinone-8 [cytosol] + 2 H2O [periplasm] + Ammonium [periplasm]. Nitrite Reductase (Ubiquinole-8, periplasm), encoded by EIL81371_1 and EIL81372_1 and EIL81373_1 and EIL81374_1.
- 3 Menaquinol 8 [cytosol] + 2 H+ [periplasm] + Nitrite [periplasm] => 3 Menaquinone 8 [cytosol] + 2 H2O [periplasm] + Ammonium [periplasm]. Nitrite Reductase (Menaquinole-8, periplasm), encoded by EIL81371_1 and EIL81372_1 and EIL81373_1 and EIL81374_1.
- Menaquinol 8 [cytosol] + Nitrate [periplasm] => Menaquinone 8 [cytosol] + H2O [periplasm] + Nitrite [periplasm]. Nitrate reductase (Menaquinol-8) (periplasm) (EC 1.7.99.4), encoded by EIL71618_1 and EIL71619_1 and EIL71622_1.
- NADH + 2 Nitric oxide + 2 O2 => H+ + NAD+ + 2 Nitrate in the cytosol. Nitric oxide dioxygenase (EC 1.14.12.17), encoded by EIL70588_1.
- 4 H+ [cytosol] + Nitrate [cytosol] + 2 Ferrocytochrome C [cytosol] => H2O [cytosol] + Nitrite [cytosol] + 2 H+ [periplasm] + 2 Ferricytochrome c [cytosol]. Nitrate reductase (Cytochrome c) periplasmic, no gene assigned.
- NADPH + 2 Nitric oxide + 2 O2 => H+ + NADP+ + 2 Nitrate in the cytosol. Nitric oxide dioxygenase (EC 1.14.12.17), encoded by EIL70588_1.
- H2O + O2 + Phenethylamine => Hydrogen peroxide + Ammonium + Phenylacetaldehyde in the periplasm. Phenethylamine oxidase (EC 1.4.3.6), no gene assigned.
- H2O + O2 + Tyramine => 4-Hydroxyphenylacetaldehyde + Hydrogen peroxide + Ammonium in the periplasm. Tyramine:oxygen oxidoreductase(deaminating)(flavin-containing) (periplasm) (EC 1.4.99.4), no gene assigned.
- 2 H+ + H2O + (-)-Ureidoglycolate => CO2 + Glyoxylate + 2 Ammonium in the cytosol. Ureidoglycolate hydrolase (EC 3.5.3.19), encoded by EIL75635_1.

Genes: EIL75629_1, EIL75058_1, EIL75620_1, EIL78035_1, EIL77925_1, EIL77926_1, EIL71618_1, EIL71619_1, EIL71620_1, EIL71621_1, EIL71622_1, EIL70588_1, EIL81371_1, EIL81372_1, EIL81373_1, EIL81374_1, EIL75635_1